One subsystem of AGORA2 Streptococcus intermedius F0395, a genome-scale metabolic model of Streptococcus intermedius F0395, version 2.01: 9 reactions and 1 gene.

reaction | equation | compartment | EC | gene rule | PMID
Cobinamide adenyltransferase | ATP + Cobinamide + H+ <-> Adenosyl cobinamide + triphosphate(5-) | cytosol | 2.5.1.17 | - | -
Adenosyl cobinamide kinase | Adenosyl cobinamide + ATP -> Adenosyl cobinamide phosphate + ADP + H+ | cytosol | 2.7.1.156 | - | -
Adenosyl cobinamide phosphate guanyltransferase | Adenosyl cobinamide phosphate + GTP + H+ -> Adenosine-GDP-cobinamide + Diphosphate | cytosol | 2.7.1.156 | - | -
Adenosylcobalamin 5-phosphate synthase | Adenosine-GDP-cobinamide + N1-(alpha-D-ribosyl)-5,6-dimethylbenzimidazole -> Adenosylcobalamin + GMP + H+ | cytosol | 3.1.3.73 | - | -
Oxygen Independent coproporphyrinogen-III oxidase | 2 S-Adenosyl-L-methionine + Coproporphyrinogen III -> 2 CO2 + 2 5-Deoxyadenosine + 2 L-methionine + Protoporphyrinogen IX | cytosol | 1.3.99.22 | - | -
alpha-ribazole 5-phosphate phosphatase | N1-(5-Phospho-alpha-D-ribosyl)-5,6-dimethylbenzimidazole + H2O -> phosphate + N1-(alpha-D-ribosyl)-5,6-dimethylbenzimidazole | cytosol | 3.1.3.- | HMPREF9682_RS04030 | -
uroporphyrinogen methyltransferase | 2 S-Adenosyl-L-methionine + Uroporphyrinogen III -> 2 S-Adenosyl-L-homocysteine + dihydrosirohydrochlorin + H+ | cytosol | 2.1.1.107 | - | -
sirohydrochlorin dehydrogenase (NAD) | dihydrosirohydrochlorin + NAD+ -> H+ + NADH + sirohydrochlorin | cytosol | 1.3.1.76, 2.1.1.107 | - | -
sirohydrochlorin ferrochelatase | Fe2+ + sirohydrochlorin -> 3 H+ + Siroheme | cytosol | 2.1.1.107, 1.3.1.76, 4.99.1.4 | - | -

Subsystem: Vitamin B12 metabolism